iJO1366 (dn8-bit/Muacc): Folate Metabolism
Organism: Escherichia coli str. K-12 substr. MG1655
9 reactions and 10 genes.

1. Glycolaldehyde dehydrogenase (GCALDD), EC 1.2.1.21
   NAD+ + H2O + Glycolaldehyde -> 2 H+ + NADH + Glycolate  (cytoplasm)
   Genes: aldA

2. Glycine Cleavage System (GLYCL), EC 1.4.4.2, 1.8.1.4, 2.1.2.10
   NAD+ + 5,6,7,8-Tetrahydrofolate + Glycine -> Ammonium + NADH + CO2 + 5,10-Methylenetetrahydrofolate  (cytoplasm)
   Genes: ((gcvH and gcvP) and gcvT) and lpd

3. 5,10-methylenetetrahydrofolate reductase (NADH) (MTHFR2), EC 1.5.1.20
   2 H+ + NADH + 5,10-Methylenetetrahydrofolate -> NAD+ + 5-Methyltetrahydrofolate  (cytoplasm)
   Genes: metF

4. methylenetetrahydrofolate dehydrogenase (NADP) (MTHFD), EC 1.5.1.5
   NADP+ + 5,10-Methylenetetrahydrofolate <-> 5,10-Methenyltetrahydrofolate + NADPH  (cytoplasm)
   Genes: folD

5. Tetrahydrofolate aminomethyltransferase (THFAT), EC 2.1.2.10
   5,10-Methenyltetrahydrofolate + H2O -> 5-Formyltetrahydrofolate + H+  (cytoplasm)
   Genes: glyA

6. Aminomethyltransferase (FOMETRi), EC 2.1.2.10
   5-Formyltetrahydrofolate + H+ -> 5,10-Methenyltetrahydrofolate + H2O  (cytoplasm)
   Genes: fau

7. methenyltetrahydrofolate cyclohydrolase (MTHFC), EC 3.5.4.9
   5,10-Methenyltetrahydrofolate + H2O <-> 10-Formyltetrahydrofolate + H+  (cytoplasm)
   Genes: folD

8. formyltetrahydrofolate deformylase (FTHFD), EC 3.5.1.10
   10-Formyltetrahydrofolate + H2O -> H+ + Formate + 5,6,7,8-Tetrahydrofolate  (cytoplasm)
   Genes: purU

9. formate-tetrahydrofolate ligase (FTHFLi), EC 6.3.4.3
   ATP + Formate + 5,6,7,8-Tetrahydrofolate -> 10-Formyltetrahydrofolate + Phosphate + ADP  (cytoplasm)